Chlorocyclohexane and chlorobenzene degradation in Fusobacterium animalis
Subsystem of 76859.52 (emmamglass/PATHGENN), a genome-scale metabolic model of Fusobacterium animalis. It holds 9 reactions and 3 genes.
The model file names no subsystems; reactions are grouped by the subsystem or pathway that their identifiers have in BiGG, VMH, KEGG or MetaCyc, so a group may be only a fragment of its pathway.
Gene identifiers with a prefix, such as llu:AKJ09_01258, appear to be sequence matches in KEGG and can belong to other species.

reaction | equation | compartment | EC | gene rule | PMID
4-carboxymethylenebut-2-en-4-olide lactonohydrolase | trans-4-Carboxymethylenebut-2-en-4-olide + H2O <=> Maleylacetate + H+ | cytosol | 3.1.1.45 | llu:AKJ09_01258 | -
4-Carboxymethylenebut-2-en-4-olide lactonohydrolase | 4-Carboxymethylenebut-2-en-4-olide + H2O <=> H+ + Maleylacetate | cytosol | 3.1.1.45 | llu:AKJ09_01258 | -
4-carboxymethylenebut-2-en-4-olide lactonohydrolase | 2,5-Dichloro-carboxymethylenebut-2-en-4-olide + H2O => 2,5-Dichloro-4-oxohex-2-enedioate + H+ | cytosol | 3.1.1.45 | llu:AKJ09_01258 | -
2,3,5-trichlorodienelactone lactonohydrolase | 2,3,5-Trichlorodienelactone + H2O => 2,3,5-Trichloromaleylacetate + H+ | cytosol | 3.1.1.45 | llu:AKJ09_01258 | -
rxn03749 | 2,4,6-Trichlorophenol + 2 NADH + O2 + H+ <=> 2,6-Dichlorohydroquinone + H2O + 2 NAD + Cl- | cytosol | 1.14.13.- | phs:C2L64_40515 | -
rxn03746 | 2,5-Dichlorohydroquinone + 2 NADH + O2 + H+ <=> Cl- + 5-Chloro-1,2,4-trihydroxybenzene + H2O + 2 NAD | cytosol | 1.14.13.- | phs:C2L64_40515 | -
rxn03747 | 2,4,5-Trichlorophenol + 2 NADH + O2 + 2 H+ <=> H2O + 2 NAD + Cl- + 2,5-Dichlorohydroquinone | cytosol | 1.14.13.- | phs:C2L64_40515 | -
rxn03691 | 3-Chloro-cis,cis-muconate + H+ <=> Protoanemonin + CO2 + Cl- | cytosol | 5.5.1.1 | rer:RER_54220 | -
Protoanemonin lactonohydrolase | Protoanemonin + H2O <=> cis-Acetylacrylate + H+ | cytosol | 3.1.1.45 | llu:AKJ09_01258 | -

Genes: llu:AKJ09_01258, phs:C2L64_40515, rer:RER_54220